One subsystem of SRR9206388.asm1 (Gibbons-Lab/2021_microbiome_course_data), a genome-scale metabolic model of an organism or community that the file does not name: 3 reactions and 4 genes.
The model file names no subsystems; reactions are grouped by the subsystem or pathway that their identifiers have in BiGG, VMH, KEGG or MetaCyc, so a group may be only a fragment of its pathway.

1. Anthranilate synthase 2, EC 4.1.3.27
   Chorismate + Ammonium -> Anthranilate + H2O + H+ + Pyruvate  (cytosol)
   Genes: k141_286_171 or k141_286_172 or (k141_286_171 and k141_286_172)
   KEGG R00985; MetaNetX MNXR95844

2. L-Arogenate hydro-lyase, EC 4.2.1.51, 4.2.1.91
   L-Arogenate -> CO2 + H2O + L-Phenylalanine  (cytosol)
   Genes: k141_70_27
   Rhea 12536, 12537; KEGG R00691; MetaNetX MNXR95958

3. Quinate dehydrogenase  NADP
   Nicotinamide adenine dinucleotide phosphate + Quinate <-> 3-Dehydroquinate + H+ + Nicotinamide adenine dinucleotide phosphate - reduced  (cytosol)
   Genes: k141_634_84

Subsystem: Phenylalanine, tyrosine and tryptophan biosynthesis